AGORA2 Bacteroides fragilis CL05T12C13: Fructose and mannose metabolism
Organism: Bacteroides fragilis CL05T12C13
18 reactions and 39 genes.

1. Allulose 6-phosphate epimerase, EC 5.1.3, 5.1.3.-
   Allulose 6-phosphate <=> D-Fructose 6-phosphate  (cytosol)
   Genes: HMPREF1080_RS10640 or HMPREF1080_RS17620 or HMPREF1080_RS16265

2. ADP:D-fructose-6-phosphate 1-phosphotransferase
   ADP + D-Fructose 6-phosphate <=> AMP + D-Fructose 1,6-bisphosphate + H+  (cytosol)
   Genes: HMPREF1080_RS04170

3. Mannose-6-Phosphate Isomerase, EC 5.3.1.8
   D-Mannose 6-phosphate <=> D-Fructose 6-phosphate  (cytosol)
   Genes: HMPREF1080_RS13625 or WP_005786511.1

4. D-Fructose 1-Phosphate D-Glyceraldehyde-3-Phosphate-Lyase, EC 4.1.2.13
   D-Fructose 1-phosphate <=> Dihydroxyacetone phosphate + D-Glyceraldehyde  (cytosol)
   Genes: HMPREF1080_RS10025

5. L-fuculose 1-phosphate aldolase, EC 4.1.2.17
   L-Fuculose 1-phosphate <=> Dihydroxyacetone phosphate + (S)-lactaldehyde  (cytosol)
   Genes: HMPREF1080_RS20010

6. Fructose-2, 6-Bisphosphate 2-Phosphatase, EC 3.1.3.46
   beta-D-fructofuranose 2,6-bisphosphate(4-) + H2O => D-Fructose 6-phosphate + phosphate  (cytosol)
   Genes: HMPREF1080_RS12465 or HMPREF1080_RS18735 or WP_005801567.1 or HMPREF1080_RS18740 or HMPREF1080_RS01085

7. L-fucose isomerase, EC 5.3.1.25
   L-fucose <=> L-fuculose  (cytosol)
   Genes: HMPREF1080_RS20020 or WP_005779363.1

8. L-fuculokinase, EC 2.7.1.51
   ATP + L-fuculose => ADP + L-Fuculose 1-phosphate + H+  (cytosol)
   Genes: HMPREF1080_RS20005

9. Hexokinase (D-Mannose:ATP), EC 2.7.1.1, 2.7.1.7
   ATP + D-Mannose => ADP + H+ + D-Mannose 6-phosphate  (cytosol)

10. Phosphomannomutase, EC 5.4.2.8
   D-Mannose 1-phosphate <=> D-Mannose 6-phosphate  (cytosol)
   Genes: HMPREF1080_RS03230

11. mannose-1-phosphate guanylyltransferase, EC 2.7.7.13
   GTP + H+ + D-Mannose 1-phosphate => GDP-alpha-D-mannose(2-) + Diphosphate  (cytosol)
   Genes: (WP_005791384.1 or WP_005795358.1 or WP_005803168.1) or (WP_005791384.1 or WP_005803168.1 or WP_005795358.1)

12. GDP-D-Mannose Dehydratase, EC 4.2.1.47
   GDP-alpha-D-mannose(2-) => GDP-4-dehydro-6-deoxy-alpha-D-mannose(2-) + H2O  (cytosol)
   Genes: HMPREF1080_RS12385 or WP_005786803.1

13. GDP-L-Fucose Synthase, EC 1.1.1.271
   GDP-4-dehydro-6-deoxy-alpha-D-mannose(2-) + H+ + NADPH => GDP-L-fucose(2-) + NADP+  (cytosol)
   Genes: HMPREF1080_RS12390

14. Mannose-1-Phosphate Guanylyltransferase (GDP), EC 2.7.7.22
   GDP + H+ + D-Mannose 1-phosphate => GDP-alpha-D-mannose(2-) + phosphate  (cytosol)
   Genes: (HMPREF1080_RS04420 or HMPREF1080_RS01185) or (HMPREF1080_RS04420 or HMPREF1080_RS01185)

15. Alpha-galactosidase (EC 3.2.1.22)
   H2O + mannotriose (beta-1,4) <=> D-Galactose + Melibiose  (cytosol)
   Genes: WP_005800768.1 or HMPREF1080_RS19920 or HMPREF1080_RS04075 or HMPREF1080_RS18805 or WP_005803969.1 or WP_005801886.1 or HMPREF1080_RS14345 or WP_005801578.1

16. salicylaldehyde:NAD+ oxidoreductase
   H2O + NAD+ + Salicylaldehyde <=> 2 H+ + NADH + Salicylic acid, o-Hydroxybenzoic acid  (cytosol)
   Genes: WP_005784257.1 or HMPREF1080_RS19265

17. xylose isomerase, EC 5.3.1.5
   D-glucose <=> D-Fructose  (cytosol)
   Genes: (HMPREF1080_RS06010 or WP_005803483.1) or (HMPREF1080_RS02850 or WP_005790898.1)

18. Hexokinase (D-Fructose:ATP), EC 2.7.1.1, 2.7.1.4
   ATP + D-Fructose => ADP + D-Fructose 6-phosphate + H+  (cytosol)